azospira_genomic (mishakula-group/community_sampling): glycolysis IV (plant cytosol)
Organism: an organism or community that the file does not name
33 reactions and 10 genes.
The model file names no subsystems; reactions are grouped by the subsystem or pathway that their identifiers have in BiGG, VMH, KEGG or MetaCyc, so a group may be only a fragment of its pathway.

- 2-Phospho-D-glycerate0 [oryzae_c] + 0.01 oryzae_ENO_oryzae_c upper bound [fraction_reaction] ⇌ H2O0 [oryzae_c] + Phosphoenolpyruvate0 [oryzae_c] + 0.01 oryzae_ENO_oryzae_c lower bound [fraction_reaction]. 2-phospho-D-glycerate hydro-lyase (phosphoenolpyruvate-forming) (EC 4.2.1.11), encoded by oryzae_NC_016616_1_2471841_2473121.
- H2O0 [oryzae_c] + NADP0 [oryzae_c] + Glyceraldehyde3-phosphate0 [oryzae_c] + 0.01 oryzae_rxn00779_oryzae_c0_oryzae_c upper bound [fraction_reaction] → 2 H+0 [oryzae_c] + NADPH0 [oryzae_c] + 3-Phosphoglycerate0 [oryzae_c]. D-glyceraldehyde 3-phosphate:NADP+ oxidoreductase (EC 1.2.1.9), encoded by oryzae_NC_016616_1_445448_444015.
- ATP0 [oryzae_c] + 3-Phosphoglycerate0 [oryzae_c] + 0.01 oryzae_PGK_oryzae_c upper bound [fraction_reaction] ⇌ ADP0 [oryzae_c] + 1,3-Bisphospho-D-glycerate0 [oryzae_c] + 0.01 oryzae_PGK_oryzae_c lower bound [fraction_reaction]. ATP:3-phospho-D-glycerate 1-phosphotransferase (EC 2.7.2.3), encoded by oryzae_NC_016616_1_1625374_1624199.
- Phosphate0 [oryzae_c] + NAD0 [oryzae_c] + Glyceraldehyde3-phosphate0 [oryzae_c] + 0.01 oryzae_GAPD_oryzae_c upper bound [fraction_reaction] ⇌ H+0 [oryzae_c] + NADH0 [oryzae_c] + 1,3-Bisphospho-D-glycerate0 [oryzae_c] + 0.01 oryzae_GAPD_oryzae_c lower bound [fraction_reaction]. D-glyceraldehyde-3-phosphate:NAD+ oxidoreductase (phosphorylating) (EC 1.2.1.12), encoded by oryzae_NC_016616_1_1626455_1625463 or oryzae_NC_016616_1_1628472_1627462.
- H+0 [oryzae_c] + ADP0 [oryzae_c] + Phosphoenolpyruvate0 [oryzae_c] + 0.01 oryzae_PYK_oryzae_c lower bound [fraction_reaction] → Pyruvate0 [oryzae_c] + ATP0 [oryzae_c]. ATP:pyruvate 2-O-phosphotransferase (EC 2.7.1.40), encoded by NC_016616_1_50827_49415 [oryzae_NC_016616_1_50827_49415].
- ATP0 [oryzae_c] + D-fructose-6-phosphate0 [oryzae_c] + 0.01 oryzae_rxn00545_oryzae_c0_oryzae_c upper bound [fraction_reaction] → H+0 [oryzae_c] + ADP0 [oryzae_c] + D-fructose-1,6-bisphosphate0 [oryzae_c]. ATP:D-fructose-6-phosphate 1-phosphotransferase (EC 2.7.1.11), no gene assigned.
- D-fructose-1,6-bisphosphate0 [oryzae_c] + 0.01 oryzae_FBA_oryzae_c upper bound [fraction_reaction] ⇌ Glycerone-phosphate0 [oryzae_c] + Glyceraldehyde3-phosphate0 [oryzae_c] + 0.01 oryzae_FBA_oryzae_c lower bound [fraction_reaction]. D-fructose-1,6-bisphosphate D-glyceraldehyde-3-phosphate-lyase (glycerone-phosphate-forming) (EC 4.1.2.13, 4.1.2.7), encoded by NC_016616_1_48110_47052 [oryzae_NC_016616_1_48110_47052].
- Glyceraldehyde3-phosphate0 [oryzae_c] + 0.01 oryzae_TPI_oryzae_c upper bound [fraction_reaction] ⇌ Glycerone-phosphate0 [oryzae_c] + 0.01 oryzae_TPI_oryzae_c lower bound [fraction_reaction]. D-glyceraldehyde-3-phosphate aldose-ketose-isomerase (EC 5.3.1.1), encoded by oryzae_NC_016616_1_3267518_3266766.
- Sedoheptulose 1,7-bisphosphate0 [oryzae_c] + 0.01 oryzae_FBA3_oryzae_c upper bound [fraction_reaction] ⇌ Glycerone-phosphate0 [oryzae_c] + D-Erythrose4-phosphate0 [oryzae_c] + 0.01 oryzae_FBA3_oryzae_c lower bound [fraction_reaction]. Sedoheptulose 1,7-bisphosphate D-glyceraldehyde-3-phosphate-lyase (EC 4.1.2.13, 4.1.2.7), encoded by NC_016616_1_48110_47052 [oryzae_NC_016616_1_48110_47052].
- D-fructose-1-phosphate0 [oryzae_c] + 0.01 oryzae_FBA2_oryzae_c upper bound [fraction_reaction] ⇌ Glycerone-phosphate0 [oryzae_c] + D-Glyceraldehyde0 [oryzae_c] + 0.01 oryzae_FBA2_oryzae_c lower bound [fraction_reaction]. D-Fructose 1-phosphate D-glyceraldehyde-3-phosphate-lyase (EC 4.1.2.13, 4.1.2.7), encoded by NC_016616_1_48110_47052 [oryzae_NC_016616_1_48110_47052].
- beta-D-Fructose 1,6-bisphosphate0 [oryzae_c] + 0.01 oryzae_rxn15116_oryzae_c0_oryzae_c upper bound [fraction_reaction] ⇌ Glycerone-phosphate0 [oryzae_c] + Glyceraldehyde3-phosphate0 [oryzae_c] + 0.01 oryzae_rxn15116_oryzae_c0_oryzae_c lower bound [fraction_reaction]. beta-D-fructose-1,6-bisphosphate D-glyceraldehyde-3-phosphate-lyase (glycerone-phosphate-forming) (EC 4.1.2.13, 4.1.2.7), encoded by NC_016616_1_48110_47052 [oryzae_NC_016616_1_48110_47052].
- H+0 [oryzae_c] + Phosphoenolpyruvate0 [oryzae_c] + GDP0 [oryzae_c] + 0.01 oryzae_GTPOPm_oryzae_c lower bound [fraction_reaction] → Pyruvate0 [oryzae_c] + GTP0 [oryzae_c]. GTP:pyruvate 2-O-phosphotransferase (EC 2.7.1.40), encoded by NC_016616_1_50827_49415 [oryzae_NC_016616_1_50827_49415].
- H+0 [oryzae_c] + Phosphoenolpyruvate0 [oryzae_c] + CDP0 [oryzae_c] + 0.01 oryzae_PYK4_oryzae_c lower bound [fraction_reaction] → Pyruvate0 [oryzae_c] + CTP0 [oryzae_c]. CTP:pyruvate 2-O-phosphotransferase (EC 2.7.1.40), encoded by NC_016616_1_50827_49415 [oryzae_NC_016616_1_50827_49415].
- CTP0 [oryzae_c] + D-fructose-6-phosphate0 [oryzae_c] + 0.01 oryzae_rxn00554_oryzae_c0_oryzae_c upper bound [fraction_reaction] → H+0 [oryzae_c] + CDP0 [oryzae_c] + D-fructose-1,6-bisphosphate0 [oryzae_c]. CTP:D-fructose-6-phosphate 1-phosphotransferase (EC 2.7.1.11), no gene assigned.
- H+0 [oryzae_c] + UDP0 [oryzae_c] + Phosphoenolpyruvate0 [oryzae_c] + 0.01 oryzae_PYK2_oryzae_c lower bound [fraction_reaction] → Pyruvate0 [oryzae_c] + UTP0 [oryzae_c]. UTP:pyruvate 2-O-phosphotransferase (EC 2.7.1.40), encoded by NC_016616_1_50827_49415 [oryzae_NC_016616_1_50827_49415].
- UTP0 [oryzae_c] + D-fructose-6-phosphate0 [oryzae_c] + 0.01 oryzae_rxn00556_oryzae_c0_oryzae_c upper bound [fraction_reaction] → H+0 [oryzae_c] + UDP0 [oryzae_c] + D-fructose-1,6-bisphosphate0 [oryzae_c]. UTP:D-fructose-6-phosphate 1-phosphotransferase (EC 2.7.1.11), no gene assigned.
- H+0 [oryzae_c] + Phosphoenolpyruvate0 [oryzae_c] + IDP0 [oryzae_c] + 0.01 oryzae_PYK5_oryzae_c lower bound [fraction_reaction] → Pyruvate0 [oryzae_c] + ITP0 [oryzae_c]. ITP:pyruvate 2-O-phosphotransferase (EC 2.7.1.40), encoded by NC_016616_1_50827_49415 [oryzae_NC_016616_1_50827_49415].
- ITP0 [oryzae_c] + D-fructose-6-phosphate0 [oryzae_c] + 0.01 oryzae_rxn00557_oryzae_c0_oryzae_c upper bound [fraction_reaction] → H+0 [oryzae_c] + IDP0 [oryzae_c] + D-fructose-1,6-bisphosphate0 [oryzae_c]. ITP:D-fructose-6-phosphate 1-phosphotransferase (EC 2.7.1.11), no gene assigned.
- H+0 [oryzae_c] + Phosphoenolpyruvate0 [oryzae_c] + dADP0 [oryzae_c] + 0.01 oryzae_DAPOP_oryzae_c lower bound [fraction_reaction] → Pyruvate0 [oryzae_c] + dATP0 [oryzae_c]. dATP:pyruvate 2-O-phosphotransferase (EC 2.7.1.40), encoded by NC_016616_1_50827_49415 [oryzae_NC_016616_1_50827_49415].
- H+0 [oryzae_c] + Phosphoenolpyruvate0 [oryzae_c] + dGDP0 [oryzae_c] + 0.01 oryzae_AGPOP_oryzae_c lower bound [fraction_reaction] → Pyruvate0 [oryzae_c] + dGTP0 [oryzae_c]. dGTP:pyruvate 2-O-phosphotransferase (EC 2.7.1.40), encoded by NC_016616_1_50827_49415 [oryzae_NC_016616_1_50827_49415].
- H+0 [oryzae_c] + Phosphoenolpyruvate0 [oryzae_c] + NDP0 [oryzae_c] + 0.01 oryzae_rxn01667_oryzae_c0_oryzae_c lower bound [fraction_reaction] → Pyruvate0 [oryzae_c] + NTP0 [oryzae_c]. NTP:pyruvate O2-phosphotransferase (EC 2.7.1.40), encoded by NC_016616_1_50827_49415 [oryzae_NC_016616_1_50827_49415].
- ITP0 [oryzae_c] + Sedoheptulose7-phosphate0 [oryzae_c] + 0.01 oryzae_rxn01348_oryzae_c0_oryzae_c upper bound [fraction_reaction] → H+0 [oryzae_c] + IDP0 [oryzae_c] + Sedoheptulose 1,7-bisphosphate0 [oryzae_c]. ITP:Sedoheptulose 7-phosphate 1-phosphotransferase (EC 2.7.1.11), no gene assigned.
- ITP0 [oryzae_c] + beta-D-Fructose 6-phosphate0 [oryzae_c] + 0.01 oryzae_rxn15066_oryzae_c0_oryzae_c upper bound [fraction_reaction] → H+0 [oryzae_c] + IDP0 [oryzae_c] + beta-D-Fructose 1,6-bisphosphate0 [oryzae_c]. ITP:D-fructose-6-phosphate 1-phosphotransferase (EC 2.7.1.11), no gene assigned.
- UTP0 [oryzae_c] + Sedoheptulose7-phosphate0 [oryzae_c] + 0.01 oryzae_rxn01347_oryzae_c0_oryzae_c upper bound [fraction_reaction] → H+0 [oryzae_c] + UDP0 [oryzae_c] + Sedoheptulose 1,7-bisphosphate0 [oryzae_c]. UTP:Sedoheptulose 7-phosphate 1-phosphotransferase (EC 2.7.1.11), no gene assigned.
- UTP0 [oryzae_c] + beta-D-Fructose 6-phosphate0 [oryzae_c] + 0.01 oryzae_rxn15065_oryzae_c0_oryzae_c upper bound [fraction_reaction] → H+0 [oryzae_c] + UDP0 [oryzae_c] + beta-D-Fructose 1,6-bisphosphate0 [oryzae_c]. UTP:D-fructose-6-phosphate 1-phosphotransferase (EC 2.7.1.11), no gene assigned.
- CTP0 [oryzae_c] + Sedoheptulose7-phosphate0 [oryzae_c] + 0.01 oryzae_rxn01346_oryzae_c0_oryzae_c upper bound [fraction_reaction] → H+0 [oryzae_c] + CDP0 [oryzae_c] + Sedoheptulose 1,7-bisphosphate0 [oryzae_c]. CTP:Sedoheptulose 7-phosphate 1-phosphotransferase (EC 2.7.1.11), no gene assigned.
- CTP0 [oryzae_c] + beta-D-Fructose 6-phosphate0 [oryzae_c] + 0.01 oryzae_rxn15063_oryzae_c0_oryzae_c upper bound [fraction_reaction] → H+0 [oryzae_c] + CDP0 [oryzae_c] + beta-D-Fructose 1,6-bisphosphate0 [oryzae_c]. CTP:D-fructose-6-phosphate 1-phosphotransferase (EC 2.7.1.11), no gene assigned.
- ATP0 [oryzae_c] + Sedoheptulose7-phosphate0 [oryzae_c] + 0.01 oryzae_PFK_3_oryzae_c upper bound [fraction_reaction] → H+0 [oryzae_c] + ADP0 [oryzae_c] + Sedoheptulose 1,7-bisphosphate0 [oryzae_c]. ATP:Sedoheptulose 7-phosphate 1-phosphotransferase (EC 2.7.1.11), no gene assigned.
- ATP0 [oryzae_c] + beta-D-Fructose 6-phosphate0 [oryzae_c] + 0.01 oryzae_rxn15493_oryzae_c0_oryzae_c upper bound [fraction_reaction] → H+0 [oryzae_c] + ADP0 [oryzae_c] + beta-D-Fructose 1,6-bisphosphate0 [oryzae_c]. ATP:D-fructose-6-phosphate 1-phosphotransferase (EC 2.7.1.11), no gene assigned.
- 2-Phospho-D-glycerate0 [oryzae_c] + 0.01 oryzae_PGM_oryzae_c upper bound [fraction_reaction] ⇌ 3-Phosphoglycerate0 [oryzae_c] + 0.01 oryzae_PGM_oryzae_c lower bound [fraction_reaction]. 2-Phospho-D-glycerate 2,3-phosphomutase (EC 5.4.2.12), encoded by oryzae_NC_016616_1_2312312_2310723.
- 3-Phospho-D-erythronate0 [oryzae_c] + 0.01 oryzae_rxn02936_oryzae_c0_oryzae_c upper bound [fraction_reaction] ⇌ H2O0 [oryzae_c] + Phosphoenol-4-deoxy-3-tetrulosonate0 [oryzae_c] + 0.01 oryzae_rxn02936_oryzae_c0_oryzae_c lower bound [fraction_reaction]. 3-Phospho-D-erythronate hydro-lyase (EC 4.2.1.11), encoded by oryzae_NC_016616_1_2471841_2473121.
- PPi0 [oryzae_c] + D-fructose-6-phosphate0 [oryzae_c] + 0.01 oryzae_rxn00551_oryzae_c0_oryzae_c upper bound [fraction_reaction] → Phosphate0 [oryzae_c] + H+0 [oryzae_c] + D-fructose-1,6-bisphosphate0 [oryzae_c]. diphosphate:D-fructose-6-phosphate 1-phosphotransferase (EC 2.7.1.90), encoded by oryzae_NC_016616_1_3502534_3501269.
- PPi0 [oryzae_c] + beta-D-Fructose 6-phosphate0 [oryzae_c] + 0.01 oryzae_rxn15298_oryzae_c0_oryzae_c upper bound [fraction_reaction] → Phosphate0 [oryzae_c] + H+0 [oryzae_c] + beta-D-Fructose 1,6-bisphosphate0 [oryzae_c]. diphosphate:beta-D-fructose-6-phosphate 1-phosphotransferase (EC 2.7.1.90), encoded by oryzae_NC_016616_1_3502534_3501269.

Genes: NC_016616_1_50827_49415, oryzae_NC_016616_1_2471841_2473121, oryzae_NC_016616_1_3502534_3501269, oryzae_NC_016616_1_3267518_3266766, oryzae_NC_016616_1_445448_444015, oryzae_NC_016616_1_1626455_1625463, oryzae_NC_016616_1_1628472_1627462, NC_016616_1_48110_47052, oryzae_NC_016616_1_1625374_1624199, oryzae_NC_016616_1_2312312_2310723